Cardiolipin Biosynthesis CL(14:1(9Z)/15:0/20:0/23:1(9Z)) (SMP0009950, PW010808)

Organism: Saccharomyces cerevisiae
Category: Metabolite Pathway / Metabolic

Summary:
The biosynthesis of cardiolipin (CL) begins in the endoplasmic reticulum. Glycerone phosphate interacts with an NADPH resulting in the release of NADP and glycerol 3-phosphate. Glycerol 3-phosphate reacts with glycerol-3-phosphate O-acyltransferase resulting in the release of 1-acyl-sn-glycerol 3-phosphate (lysophosphatidic acid or LysoPA). The resulting compound reacts with an acyl-CoA via lysophosphatidate acyltransferase, resulting in the release of a phosphatidic acid (PA or 1,2-diacyl-sn-glycerol 3-phosphate). Phosphatidic acid is transported to the mitochondrial outer membrane. Once in, it gets transported into the mitochondrial inner membrane. The phosphatidic acid reacts with cytidine triphosphate through a phosphatidate cytidyltransferase resulting in the release of a CDP-diacylglycerol (CDP-DG). The resulting compound reacts with a glycerol 3-phosphate through a CDP-diacylglycerol-glycerol-3-phosphate 3-phosphatidyltransferase resulting in the release of cytidine monophosphate and phosphatidylglycerophosphate (PGP). PGP reacts with phosphatidylglycerophosphatase GEP4 resulting in the release of phosphatidylglycerol (PG). PG reacts with a CDP-DG through a cardiolipin synthase resulting in the release of CL and cytidine monophosphate. Cardiolipin remodelling begins with the removal of an acyl chain to form 1-monolysocardiolipin (1-MLCL) via the lipase Cld1p. This is followed by the enzyme Taz1p transferring an acyl chain from a phospholipid (e.g. phosphatidylcholine) to reform cardiolipin.

Steps:
1. Hydrogen Ion + Glycerone phosphate + NADPH => NADP + Glycerol 3-phosphate
2. (2E)-Hexadecenoyl-CoA + Glycerol 3-phosphate => Coenzyme A + 1-palmitoylglycerol 3-phosphate; catalysed by Glycerol-3-phosphate O-acyltransferase (GPT2, SCT1)
3. Palmityl-CoA + 1-palmitoylglycerol 3-phosphate => Coenzyme A + PA(14:1(9Z)/15:0); catalysed by oleoyl-CoA: lysophosphatidate acyltransferase (LOA1, ALE1, TGL4, SLC1, TGL5)
4. Transport: PA(14:1(9Z)/15:0) [Endoplasmic Reticulum] => PA(14:1(9Z)/15:0) [Mitochondrial Outer Membrane]; transporter: ERMES COMPLEX (MMM1, MDM12, MDM10, MDM34)
5. Transport: PA(14:1(9Z)/15:0) [Mitochondrial Outer Membrane] => PA(14:1(9Z)/15:0) [Inner Membrane]; transporter: Ups1/Mdm35p heterodimer (UPS1, MDM35)
6. Cytidine triphosphate + Hydrogen Ion + PA(14:1(9Z)/15:0) => CDP-DG(14:1(9Z)/15:0) + Pyrophosphate; catalysed by Phosphatidate cytidylyltransferase (CDS1, TAM41); EC 2.7.7.41
7. CDP-DG(14:1(9Z)/15:0) + Glycerol 3-phosphate => Cytidine monophosphate + PGP(16:0/16:0) + Hydrogen Ion; catalysed by CDP-diacylglycerol--glycerol-3-phosphate 3-phosphatidyltransferase (PGS1); EC 2.7.8.5
8. Water + PGP(16:0/16:0) => PG(16:0/16:0) + Phosphate; catalysed by Phosphatidylglycerophosphatase GEP4, mitochondrial (GEP4); EC 3.1.3.27
9. PG(16:0/16:0) + CDP-DG(20:0/23:1(9Z)) => Cytidine monophosphate + CL(14:1(9Z)/15:0/20:0/23:1(9Z)) + Hydrogen Ion; catalysed by Cardiolipin synthase (CMP-forming) (CRD1); EC 2.7.8.41
10. CL(14:1(9Z)/15:0/20:0/23:1(9Z)) => CL(14:1(9Z)/15:0/20:0/23:1(9Z)) (the change is not specified)
11. CL(14:1(9Z)/15:0/20:0/23:1(9Z)) => 1-MLCL(0:0/16:0/16:0/16:0); catalysed by lipase Cldp1 (CENPK1137D_3078)
12. 1-MLCL(0:0/16:0/16:0/16:0) => 2-MLCL(16:0/16:0/16:0/0:0)
13. 2-MLCL(16:0/16:0/16:0/0:0) => 2-MLCL(16:0/16:0/16:0/0:0) (the change is not specified)
14. 2-MLCL(16:0/16:0/16:0/0:0) => CL(14:1(9Z)/15:0/20:0/23:1(9Z)); catalysed by transacylase Taz1p (CENPK1137D_1833)

Proteins:
Glycerol-3-phosphate O-acyltransferase 2 (GPT2, P36148); Glycerol-3-phosphate O-acyltransferase 1 (SCT1, P32784); acyl-CoA:lyso-phospholipid acyltransferase (ALE1, Q08548); Probable 1-acyl-sn-glycerol-3-phosphate acyltransferase (SLC1, P33333); Lipase 4 (TGL4, P36165); Lysophosphatidic acid:oleoyl-CoA acyltransferase 1 (LOA1, Q06508); Lipase 5 (TGL5, Q12043); CDP-diacylglycerol--glycerol-3-phosphate 3-phosphatidyltransferase (PGS1, P25578); Phosphatidate cytidylyltransferase, mitochondrial (TAM41, P53230); Phosphatidylglycerophosphatase GEP4, mitochondrial (GEP4, P38812); Protein UPS1, mitochondrial (UPS1, Q05776); Mitochondrial distribution and morphology protein 34 (MDM34, P53083); Phosphatidate cytidylyltransferase (CDS1, P38221); Mitochondrial distribution and morphology protein 35 (MDM35, O60200); Maintenance of mitochondrial morphology protein 1 (MMM1, P41800); Mitochondrial distribution and morphology protein 10 (MDM10, P18409); Mitochondrial distribution and morphology protein 12 (MDM12, Q92328); Cardiolipin synthase (CMP-forming) (CRD1, Q07560); lipase Cldp1 (CENPK1137D_3078, N1P9W4); transacylase Taz1p (CENPK1137D_1833, N1NWI7)

Metabolites:
(2E)-Hexadecenoyl-CoA; 1-MLCL(0:0/16:0/16:0/16:0); 1-palmitoylglycerol 3-phosphate; 2-MLCL(16:0/16:0/16:0/0:0); CDP-DG(14:1(9Z)/15:0); CDP-DG(20:0/23:1(9Z)); CL(14:1(9Z)/15:0/20:0/23:1(9Z)); Coenzyme A; Cytidine monophosphate; Cytidine triphosphate; Glycerol 3-phosphate; Glycerone phosphate; Hydrogen Ion; NADP; NADPH; PA(14:1(9Z)/15:0); PG(16:0/16:0); PGP(16:0/16:0); Palmityl-CoA; Phosphate; Pyrophosphate; Water

References:
PMID 8196651, PMID 7961476, PMID 15210723, PMID 7476212, PMID 8789261, PMID 9169874, PMID 11544256, PMID 8196765, PMID 24374639, PMID 7608137, PMID 1332308, PMID 8972579, PMID 8203164